Cardiolipin Biosynthesis CL(16:1(9Z)/22:5(4Z,7Z,10Z,13Z,16Z)/22:5(4Z,7Z,10Z,13Z,16Z)/14:0) (SMP0288859)

Organism: Mus musculus
Category: Metabolite Pathway / Metabolic

Summary
Cardiolipin (CL) is an important component of the inner mitochondrial membrane where it constitutes about 20% of the total lipid composition. It is essential for the optimal function of numerous enzymes that are involved in mitochondrial energy metabolism (Wikipedia). Cardiolipin biosynthesis occurs mainly in the mitochondria, but there also exists an alternative synthesis route for CDP-diacylglycerol that takes place in the endoplasmic reticulum. This second route may supplement this pathway. All membrane-localized enzymes are coloured dark green in the image. First, dihydroxyacetone phosphate (or glycerone phosphate) from glycolysis is used by the cytosolic enzyme glycerol-3-phosphate dehydrogenase [NAD(+)] to synthesize sn-glycerol 3-phosphate. Second, the mitochondrial outer membrane enzyme glycerol-3-phosphate acyltransferase esterifies an acyl-group to the sn-1 position of sn-glycerol 3-phosphate to form 1-acyl-sn-glycerol 3-phosphate (lysophosphatidic acid or LPA). Third, the enzyme 1-acyl-sn-glycerol-3-phosphate acyltransferase converts LPA into phosphatidic acid (PA or 1,2-diacyl-sn-glycerol 3-phosphate) by esterifying an acyl-group to the sn-2 position of the glycerol backbone. PA is then transferred to the inner mitochondrial membrane to continue cardiolipin synthesis. Fourth, magnesium-dependent phosphatidate cytidylyltransferase catalyzes the conversion of PA into CDP-diacylglycerol. Fifth, CDP-diacylglycerol--glycerol-3-phosphate 3-phosphatidyltransferase synthesizes phosphatidylglycerophosphate (PGP). Sixth, phosphatidylglycerophosphatase and protein-tyrosine phosphatase dephosphorylates PGP to form phosphatidylglycerol (PG). Last, cardiolipin synthase catalyzes the synthesis of cardiolipin by transferring a phosphatidyl group from a second CDP-diacylglycerol to PG. It requires a divalent metal cation cofactor.

Proteins
Glycerol-3-phosphate dehydrogenase [NAD(+)], cytoplasmic (Gpd1, P13707); Glycerol-3-phosphate dehydrogenase [NAD(+)], cytoplasmic (Gpd1, Q5DTS5); 1-Acyl-sn-glycerol-3-phosphate acyltransferase epsilon (Agpat5, Q9D1E8); 1-acyl-sn-glycerol-3-phosphate acyltransferase epsilon (Agpat5, Q8CGN6); Phosphatidate cytidylyltransferase 2 (Cds2, Q99L43); Phosphatidate cytidylyltransferase 2 (Cds2, Q6NSU1); CDP-diacylglycerol--glycerol-3-phosphate 3-phosphatidyltransferase, mitochondrial (Pgs1, Q8BHF7); CDP-diacylglycerol--glycerol-3-phosphate 3-phosphatidyltransferase, mitochondrial (Pgs1, Q8R4R7); Phosphatidylglycerophosphatase and protein-tyrosine phosphatase 1 (Ptpmt1, Q66GT5); Phosphatidylglycerophosphatase and protein-tyrosine phosphatase 1 (Ptpmt1, Q9D622); Glycerol-3-phosphate acyltransferase; Cardiolipin synthase

Genes in the diagram
Gpam, Crls1

Metabolites
CDP-DG(16:1(9Z)/22:5(4Z,7Z,10Z,13Z,16Z)); Coenzyme A; Cytidine monophosphate; Cytidine triphosphate; Dihydroxyacetone phosphate; Glycerol 3-phosphate; Hydrogen Ion; LysoPA(16:1(9Z)/0:0); NAD; NADH; Osbondoyl-CoA; PA(16:1(9Z)/22:5(4Z,7Z,10Z,13Z,16Z)); PG(16:0/16:0); PGP(16:1(9Z)/22:5(4Z,7Z,10Z,13Z,16Z)); Phosphate; Pyrophosphate; Water

Reactions among these elements
1. Dihydroxyacetone phosphate + NADH => Glycerol 3-phosphate + NAD; catalysed by Glycerol-3-phosphate dehydrogenase [NAD(+)], cytoplasmic (Gpd1)
2. LysoPA(16:1(9Z)/0:0) + Osbondoyl-CoA => PA(16:1(9Z)/22:5(4Z,7Z,10Z,13Z,16Z)) + Coenzyme A; catalysed by 1-Acyl-sn-glycerol-3-phosphate acyltransferase epsilon (Agpat5)
3. Cytidine triphosphate + PA(16:1(9Z)/22:5(4Z,7Z,10Z,13Z,16Z)) => Pyrophosphate + CDP-DG(16:1(9Z)/22:5(4Z,7Z,10Z,13Z,16Z)); catalysed by Phosphatidate cytidylyltransferase 2 (Cds2)
4. CDP-DG(16:1(9Z)/22:5(4Z,7Z,10Z,13Z,16Z)) + Glycerol 3-phosphate => PGP(16:1(9Z)/22:5(4Z,7Z,10Z,13Z,16Z)) + Cytidine monophosphate; catalysed by CDP-diacylglycerol--glycerol-3-phosphate 3-phosphatidyltransferase, mitochondrial (Pgs1)

References
PMID 3027100, PMID 3755721, PMID 3015943, PMID 1721057, PMID 16682971, PMID 16141072